A KEGG organism pathway
Organism: Caballeronia sp. NK8 (Prokaryotes > Bacteria > Betaproteobacteria > Caballeronia)
Genes are placed on KEGG's reference pathway by orthology. The organism may not use every step.

Genes
NK8_26710: 5-formyltetrahydrofolate cyclo-ligase [K01934; EC 6.3.3.2]
NK8_20460: dihydrofolate reductase [K00287; EC 1.5.1.3]
NK8_22880: serine hydroxymethyltransferase [K00600; EC 2.1.2.1]
NK8_58910: serine hydroxymethyltransferase [K00600; EC 2.1.2.1]
NK8_81150: serine hydroxymethyltransferase [K00600; EC 2.1.2.1]
NK8_20430: thymidylate synthase [K00560; EC 2.1.1.45]
metH (NK8_01430): methionine synthase [K00548; EC 2.1.1.13]
NK8_01440: 5-methyltetrahydrofolate--homocysteine methyltransferase [K00548; EC 2.1.1.13]

Name of this pathway: Folate transport and metabolism - Caballeronia sp. NK8
KEGG pathway cabk04981
Class: Organismal Systems > Digestive system
